A KEGG organism pathway
Organism: Magnetospirillum gryphiswaldense MSR-1 v2 (Prokaryotes > Bacteria > Alphaproteobacteria > Magnetospirillum)
Projected from a reference pathway through KEGG orthologs, so not all of it need apply to this organism.
Only part of this genome's gene assignments is listed here.

Reactions
Penicillin => 6-Aminopenicillanate. Penicillin + H2O <=> Carboxylate + 6-Aminopenicillanate (R02170, EC 3.5.1.11). Catalysed by penicillin G amidase: MGMSRv2__1105.

The pathway described above: Penicillin and cephalosporin biosynthesis - Magnetospirillum gryphiswaldense MSR-1 v2
KEGG pathway mgy00311
Class: Metabolism > Biosynthesis of other secondary metabolites
